Tyrosine metabolism in Salmonella enterica subsp. arizonae serovar 62:z4,z23:- str. RSK2980
Subsystem of Path2Models BMID000000141069, a genome-scale metabolic model of Salmonella enterica subsp. arizonae serovar 62:z4,z23:- str. RSK2980. It holds 18 reactions and 23 genes.
The model assigns no subsystems; reactions are grouped by the KEGG pathway of their KEGG reaction, so a group may be only a fragment of its pathway. Arrows are two-way because the pipeline did not curate directions.

1. Succinate-semialdehyde:NADP+ oxidoreductase, EC 1.2.1.16, 1.2.1.79
   2 H(+) + succinate(2-) + NADPH ⇌ 4-oxobutanoate + H2O + NADP(+)  (intracellular)
   Genes: SARI_00182 or SARI_03055 or MetaCyc_GH9O_1777_MONOMER or MetaCyc_GH9O_3459_MONOMER

2. 5-carboxymethyl-2-hydroxymuconic-semialdehyde:NADP+ oxidoreductase, EC 1.1.1.312, 1.2.1.45
   H(+) + H(+) + (3E)-5-oxopent-3-ene-1,2,5-tricarboxylate + NADPH ⇌ 5-Carboxymethyl-2-hydroxymuconic semialdehyde + H2O + NADP(+)  (intracellular)
   Genes: SARI_01900

3. 3,4-Dihydroxyphenylacetate:oxygen 2,3-oxidoreductase (decyclizing), EC 1.13.11.15
   H(+) + 5-Carboxymethyl-2-hydroxymuconic semialdehyde ⇌ dioxygen + (3,4-dihydroxyphenyl)acetate  (intracellular)
   Genes: SARI_01899

4. 4-hydroxyphenylacetate,NADH:oxygen oxidoreductase (3-hydroxylating), EC 1.14.14.9
   H2O + (3,4-dihydroxyphenyl)acetate + NAD(+) ⇌ H(+) + NADH(2-) + dioxygen + 4-hydroxyphenylacetate  (intracellular)
   Genes: SARI_01904 or SARI_01905

5. Succinate-semialdehyde:NAD+ oxidoreductase, EC 1.2.1.16, 1.2.1.24
   2 H(+) + NADH(2-) + succinate(2-) ⇌ 4-oxobutanoate + H2O + NAD(+)  (intracellular)
   Genes: SARI_00182 or SARI_03055

6. 3,4-dihydroxyphenylethyleneglycol:NAD+ oxidoreductase, EC 1.1.1.1
   3,4-dihydroxyphenylethyleneglycol + NAD(+) ⇌ H(+) + NADH(2-) + 3,4-dihydroxymandelaldehyde  (intracellular)
   Genes: SARI_01204 or SARI_01356 or SARI_01402 or SARI_03603 or SARI_03967 or MetaCyc_GH9O_1491_MONOMER or MetaCyc_GH9O_1728_MONOMER or MetaCyc_GH9O_2684_MONOMER

7. 3-Hydroxyphenylacetate,NADH:oxygen oxidoreductase (3-hydroxylating), EC 1.14.14.9
   H2O + (3,4-dihydroxyphenyl)acetate + NAD(+) ⇌ H(+) + NADH(2-) + 3-hydroxyphenylacetate + dioxygen  (intracellular)
   Genes: SARI_01904 or SARI_01905

8. 5-carboxymethyl-2-hydroxymuconic-semialdehyde:NAD+ oxidoreductase, EC 1.1.1.312, 1.2.1.45, 1.2.1.60
   2 H(+) + NADH(2-) + (3E)-5-oxopent-3-ene-1,2,5-tricarboxylate ⇌ 5-Carboxymethyl-2-hydroxymuconic semialdehyde + H2O + NAD(+)  (intracellular)
   Genes: SARI_01900

9. 4-Hydroxyphenylethanol:NAD+ oxidoreductase, EC 1.1.1.1, 1.1.1.90
   H(+) + NADH(2-) + (4-hydroxyphenyl)acetaldehyde ⇌ 2-(4-hydroxyphenyl)ethanol + NAD(+)  (intracellular)
   Genes: MetaCyc_GH9O_1491_MONOMER or MetaCyc_GH9O_1728_MONOMER or MetaCyc_GH9O_2684_MONOMER

10. L-Tyrosine:oxygen oxidoreductase (deaminating), EC 1.4.3.2
   H(+) + H2O + dioxygen + L-tyrosine zwitterion ⇌ H(+) + NH4(+) + 3-(4-hydroxyphenyl)pyruvate + hydrogen peroxide  (intracellular)
   Genes: SARI_00811 or SARI_01962 or SARI_03430

11. L-tyrosine:2-oxoglutarate aminotransferase, EC 2.6.1.1, 2.6.1.5, 2.6.1.57, 2.6.1.9
   2-oxoglutarate + L-tyrosine zwitterion ⇌ 3-(4-hydroxyphenyl)pyruvate + L-glutamate  (intracellular)
   Genes: SARI_01962 or SARI_00811 or SARI_03430

12. L-tyrosine:pyruvate aminotransferase, EC 2.6.1.58
   pyruvate + L-tyrosine zwitterion ⇌ 3-(4-hydroxyphenyl)pyruvate + L-alanine zwitterion  (intracellular)
   Genes: SARI_00811 or SARI_01962 or SARI_03430

13. 4-hydroxy-2-oxo-heptandioate succinate semialdehyde-lyase (pyruvate-forming), EC 4.1.2.-, 4.1.2.n4
   4-oxobutanoate + pyruvate ⇌ 4-hydroxy-2-ketopimelate  (intracellular)
   Genes: SARI_01895

14. R04895, EC 4.2.1.-
   2-oxohept-3-enedioate + H2O ⇌ 4-hydroxy-2-ketopimelate  (intracellular)
   Genes: SARI_01896

15. R04131, EC 4.2.1.-
   H2O + 2-Oxohept-3-enedioate ⇌ 4-hydroxy-2-ketopimelate  (intracellular)
   Genes: SARI_01896

16. 5-Carboxymethyl-2-hydroxymuconate delta2,delta4-2-oxo,delta3-isomerase, EC 5.3.3.10
   (3E)-5-oxopent-3-ene-1,2,5-tricarboxylate ⇌ 5-Carboxy-2-oxohept-3-enedioate  (intracellular)
   Genes: SARI_01898

17. 5-oxopent-3-ene-1,2,5-tricarboxylate carboxy-lyase, EC 4.1.1.68
   H(+) + 5-Carboxy-2-oxohept-3-enedioate ⇌ CO(2) + 2-oxohept-3-enedioate  (intracellular)
   Genes: SARI_01901

18. R04134, EC 5.3.3.-
   2-oxohept-3-enedioate ⇌ 2-Oxohept-3-enedioate  (intracellular)
   Genes: SARI_01901

Genes: SARI_00182, SARI_03055, MetaCyc_GH9O_1777_MONOMER, MetaCyc_GH9O_3459_MONOMER, SARI_01204, SARI_01356, SARI_01402, SARI_03603, SARI_03967, MetaCyc_GH9O_1491_MONOMER, MetaCyc_GH9O_1728_MONOMER, MetaCyc_GH9O_2684_MONOMER, SARI_01899, SARI_01904, SARI_01905, SARI_01962, SARI_00811, SARI_03430, SARI_01898, SARI_01901, SARI_01896, SARI_01895, SARI_01900